One subsystem of BV (cumbof/muODE), a genome-scale metabolic model of an organism or community that the file does not name: 4 reactions and 5 genes.

1. Carbon-dioxide:ammonia ligase (ADP-forming,carbamate-phosphorylating), EC 6.3.4.16
   CO2 + H2O + 2 ATP + NH3 => 3 H+ + Phosphate + 2 ADP + Carbamoylphosphate  (cytosol)
   Genes: CP000139_1_4024 or CP000139_1_420

2. L-Citrulline:L-aspartate ligase (AMP-forming), EC 6.3.4.5
   ATP + L-Aspartate + Citrulline => 2 H+ + AMP + PPi + L-Argininosuccinate  (cytosol)
   Genes: CP000139_1_607

3. 2-(Nomega-L-arginino)succinate arginine-lyase (fumarate-forming), EC 4.3.2.1
   L-Argininosuccinate <=> Fumarate + L-Arginine  (cytosol)
   Genes: CP000139_1_867

4. rxn07456, EC 6.3.5.5
   2 ATP + H2CO3 + NH3 => 2 H+ + Phosphate + 2 ADP + Carbamoylphosphate  (cytosol)
   Genes: (CP000139_1_4024 or CP000139_1_420) and CP000139_1_4025

Subsystem: urea cycle